modelKMX_galactosidase (edkerk/pcSecYeastSpecies): Transport (part 42 of 103)
Organism: an organism or community that the file does not name
21473 reactions and 269 genes.
The model file names no subsystems; reactions are grouped by the subsystem or pathway that their identifiers have in BiGG, VMH, KEGG or MetaCyc, so a group may be only a fragment of its pathway.

reaction | equation | compartment | EC | gene rule | PMID
r_1376_9_complex_formation | KLMA_10005_folding [cell envelope] → r 1376 9 complex [cytoplasm] | several | - | - | -
r_1377_10_complex_formation | KLMA_10005_folding [cell envelope] → r 1377 10 complex [cytoplasm] | several | - | - | -
r_1378_10_complex_formation | KLMA_10005_folding [cell envelope] → r 1378 10 complex [cytoplasm] | several | - | - | -
r_1379_9_complex_formation | KLMA_10005_folding [cell envelope] → r 1379 9 complex [cytoplasm] | several | - | - | -
r_1394_1_fwd_complex_formation | KLMA_10005_folding [cell envelope] → r 1394 1 fwd complex [cytoplasm] | several | - | - | -
r_1394_1_rvs_complex_formation | KLMA_10005_folding [cell envelope] → r 1394 1 rvs complex [cytoplasm] | several | - | - | -
r_1401_9_complex_formation | KLMA_10005_folding [cell envelope] → r 1401 9 complex [cytoplasm] | several | - | - | -
r_1402_9_complex_formation | KLMA_10005_folding [cell envelope] → r 1402 9 complex [cytoplasm] | several | - | - | -
r_1403_9_complex_formation | KLMA_10005_folding [cell envelope] → r 1403 9 complex [cytoplasm] | several | - | - | -
r_1559_9_complex_formation | KLMA_10005_folding [cell envelope] → r 1559 9 complex [cytoplasm] | several | - | - | -
r_1560_9_complex_formation | KLMA_10005_folding [cell envelope] → r 1560 9 complex [cytoplasm] | several | - | - | -
KLMA_10008_Post_translation_PSTA_sec_BIP_NEFS_complex | 15 ATP [cytoplasm] + 15 H2O [cytoplasm] + KLMA 10008 translocate 3 [cytoplasm] → 15 H+ [cytoplasm] + 15 ADP [cytoplasm] + 15 phosphate [cytoplasm] + KLMA_10008 [endoplasmic reticulum] | several | - | - | -
KLMA_10008_Survaliancecplx formation of misfoled protein_Yos9p_Hrd1p_Hrd3p | 8 Ubiquitin for Transfer [cytoplasm] + KLMA_10008_misf_G5 [endoplasmic reticulum] → 8 Ubiquitin [cytoplasm] + KLMA 10008 misf G6 [cytoplasm] | several | - | - | -
KLMA 10008 mature LDSV Arf1p Sec3p Sec5p Sec6p Sec8p Sec10p Sec15p Exo70p Exo84p Sec4p Chc1p Clc1p | H2O [cytoplasm] + GTP [cytoplasm] + KLMA 10008 mature[Golgi] [Golgi] → H+ [cytoplasm] + phosphate [cytoplasm] + GDP [cytoplasm] + KLMA_10008_folding [cell envelope] | several | - | - | -
r_1414_2_fwd_complex_formation | KLMA_10008_folding [cell envelope] → r 1414 2 fwd complex [cytoplasm] | several | - | - | -
r_1414_2_rvs_complex_formation | KLMA_10008_folding [cell envelope] → r 1414 2 rvs complex [cytoplasm] | several | - | - | -
r_1415_3_fwd_complex_formation | KLMA_10008_folding [cell envelope] → r 1415 3 fwd complex [cytoplasm] | several | - | - | -
r_1415_3_rvs_complex_formation | KLMA_10008_folding [cell envelope] → r 1415 3 rvs complex [cytoplasm] | several | - | - | -
r_1435_3_fwd_complex_formation | KLMA_10008_folding [cell envelope] → r 1435 3 fwd complex [cytoplasm] | several | - | - | -
r_1435_3_rvs_complex_formation | KLMA_10008_folding [cell envelope] → r 1435 3 rvs complex [cytoplasm] | several | - | - | -
r_1436_3_fwd_complex_formation | KLMA_10008_folding [cell envelope] → r 1436 3 fwd complex [cytoplasm] | several | - | - | -
r_1436_3_rvs_complex_formation | KLMA_10008_folding [cell envelope] → r 1436 3 rvs complex [cytoplasm] | several | - | - | -
r_1441_3_fwd_complex_formation | KLMA_10008_folding [cell envelope] → r 1441 3 fwd complex [cytoplasm] | several | - | - | -
r_1441_3_rvs_complex_formation | KLMA_10008_folding [cell envelope] → r 1441 3 rvs complex [cytoplasm] | several | - | - | -
r_1447_2_fwd_complex_formation | KLMA_10008_folding [cell envelope] → r 1447 2 fwd complex [cytoplasm] | several | - | - | -
r_1447_2_rvs_complex_formation | KLMA_10008_folding [cell envelope] → r 1447 2 rvs complex [cytoplasm] | several | - | - | -
r_1459_3_fwd_complex_formation | KLMA_10008_folding [cell envelope] → r 1459 3 fwd complex [cytoplasm] | several | - | - | -
r_1459_3_rvs_complex_formation | KLMA_10008_folding [cell envelope] → r 1459 3 rvs complex [cytoplasm] | several | - | - | -
r_1460_4_fwd_complex_formation | KLMA_10008_folding [cell envelope] → r 1460 4 fwd complex [cytoplasm] | several | - | - | -
r_1460_4_rvs_complex_formation | KLMA_10008_folding [cell envelope] → r 1460 4 rvs complex [cytoplasm] | several | - | - | -
r_1471_3_fwd_complex_formation | KLMA_10008_folding [cell envelope] → r 1471 3 fwd complex [cytoplasm] | several | - | - | -
r_1471_3_rvs_complex_formation | KLMA_10008_folding [cell envelope] → r 1471 3 rvs complex [cytoplasm] | several | - | - | -
r_1472_3_fwd_complex_formation | KLMA_10008_folding [cell envelope] → r 1472 3 fwd complex [cytoplasm] | several | - | - | -
r_1472_3_rvs_complex_formation | KLMA_10008_folding [cell envelope] → r 1472 3 rvs complex [cytoplasm] | several | - | - | -
r_1479_3_fwd_complex_formation | KLMA_10008_folding [cell envelope] → r 1479 3 fwd complex [cytoplasm] | several | - | - | -
r_1479_3_rvs_complex_formation | KLMA_10008_folding [cell envelope] → r 1479 3 rvs complex [cytoplasm] | several | - | - | -
r_1489_3_complex_formation | KLMA_10008_folding [cell envelope] → r 1489 3 complex [cytoplasm] | several | - | - | -
r_1490_4_fwd_complex_formation | KLMA_10008_folding [cell envelope] → r 1490 4 fwd complex [cytoplasm] | several | - | - | -
r_1490_4_rvs_complex_formation | KLMA_10008_folding [cell envelope] → r 1490 4 rvs complex [cytoplasm] | several | - | - | -
r_1492_2_fwd_complex_formation | KLMA_10008_folding [cell envelope] → r 1492 2 fwd complex [cytoplasm] | several | - | - | -
r_1492_2_rvs_complex_formation | KLMA_10008_folding [cell envelope] → r 1492 2 rvs complex [cytoplasm] | several | - | - | -
r_1493_3_fwd_complex_formation | KLMA_10008_folding [cell envelope] → r 1493 3 fwd complex [cytoplasm] | several | - | - | -
r_1493_3_rvs_complex_formation | KLMA_10008_folding [cell envelope] → r 1493 3 rvs complex [cytoplasm] | several | - | - | -
r_1494_3_fwd_complex_formation | KLMA_10008_folding [cell envelope] → r 1494 3 fwd complex [cytoplasm] | several | - | - | -
r_1494_3_rvs_complex_formation | KLMA_10008_folding [cell envelope] → r 1494 3 rvs complex [cytoplasm] | several | - | - | -
r_1584_2_fwd_complex_formation | KLMA_10008_folding [cell envelope] → r 1584 2 fwd complex [cytoplasm] | several | - | - | -
r_1584_2_rvs_complex_formation | KLMA_10008_folding [cell envelope] → r 1584 2 rvs complex [cytoplasm] | several | - | - | -
r_1643_2_fwd_complex_formation | KLMA_10008_folding [cell envelope] → r 1643 2 fwd complex [cytoplasm] | several | - | - | -
r_1643_2_rvs_complex_formation | KLMA_10008_folding [cell envelope] → r 1643 2 rvs complex [cytoplasm] | several | - | - | -
r_1644_2_fwd_complex_formation | KLMA_10008_folding [cell envelope] → r 1644 2 fwd complex [cytoplasm] | several | - | - | -
r_1644_2_rvs_complex_formation | KLMA_10008_folding [cell envelope] → r 1644 2 rvs complex [cytoplasm] | several | - | - | -
r_1658_2_fwd_complex_formation | KLMA_10008_folding [cell envelope] → r 1658 2 fwd complex [cytoplasm] | several | - | - | -
r_1658_2_rvs_complex_formation | KLMA_10008_folding [cell envelope] → r 1658 2 rvs complex [cytoplasm] | several | - | - | -
r_1661_2_fwd_complex_formation | KLMA_10008_folding [cell envelope] → r 1661 2 fwd complex [cytoplasm] | several | - | - | -
r_1661_2_rvs_complex_formation | KLMA_10008_folding [cell envelope] → r 1661 2 rvs complex [cytoplasm] | several | - | - | -
r_1666_2_fwd_complex_formation | KLMA_10008_folding [cell envelope] → r 1666 2 fwd complex [cytoplasm] | several | - | - | -
r_1666_2_rvs_complex_formation | KLMA_10008_folding [cell envelope] → r 1666 2 rvs complex [cytoplasm] | several | - | - | -
KLMA_10009 Signal peptidase | H2O [cytoplasm] + KLMA 10009 translocate 3 [cytoplasm] → KLMA_10009 [endoplasmic reticulum] + KLMA_10009_sp [endoplasmic reticulum] | several | - | - | -
KLMA_10009_export sp to cytosol | KLMA_10009_sp [endoplasmic reticulum] → KLMA 10009 sp [cytoplasm] | several | - | - | -
KLMA_10009_M9_Survaliancecplx formation of misfoled protein_Yos9p_Hrd1p_Hrd3p | 8 Ubiquitin for Transfer [cytoplasm] + KLMA_10009_M9_misf_G5 [endoplasmic reticulum] → 8 Ubiquitin [cytoplasm] + KLMA 10009 M9 misf G6 [cytoplasm] | several | - | - | -
KLMA 10009 M9 ERAD sec Dsk2p Rad23p Png1p Uba1p complex | KLMA 10009 M9 misf G6 [cytoplasm] → 2 N-acetyl-alpha-D-glucosamine 1-phosphate [cytoplasm] + 7 D-mannose [endoplasmic reticulum] + KLMA 10009 misfolding [cytoplasm] | several | - | - | -
KLMA 10009 M8 GNG G4 mature LDSV Arf1p Sec3p Sec5p Sec6p Sec8p Sec10p Sec15p Exo70p Exo84p Sec4p Chc1p Clc1p | H2O [cytoplasm] + GTP [cytoplasm] + KLMA 10009 M8 GNG G4 mature[Golgi] [Golgi] → H+ [cytoplasm] + phosphate [cytoplasm] + GDP [cytoplasm] + KLMA_10009_folding [cell envelope] | several | - | - | -
r_1415_9_fwd_complex_formation | KLMA_10009_folding [cell envelope] → r 1415 9 fwd complex [cytoplasm] | several | - | - | -
r_1415_9_rvs_complex_formation | KLMA_10009_folding [cell envelope] → r 1415 9 rvs complex [cytoplasm] | several | - | - | -
r_1425_6_fwd_complex_formation | KLMA_10009_folding [cell envelope] → r 1425 6 fwd complex [cytoplasm] | several | - | - | -
r_1425_6_rvs_complex_formation | KLMA_10009_folding [cell envelope] → r 1425 6 rvs complex [cytoplasm] | several | - | - | -
r_1435_9_fwd_complex_formation | KLMA_10009_folding [cell envelope] → r 1435 9 fwd complex [cytoplasm] | several | - | - | -
r_1435_9_rvs_complex_formation | KLMA_10009_folding [cell envelope] → r 1435 9 rvs complex [cytoplasm] | several | - | - | -
r_1436_9_fwd_complex_formation | KLMA_10009_folding [cell envelope] → r 1436 9 fwd complex [cytoplasm] | several | - | - | -
r_1436_9_rvs_complex_formation | KLMA_10009_folding [cell envelope] → r 1436 9 rvs complex [cytoplasm] | several | - | - | -
r_1441_9_fwd_complex_formation | KLMA_10009_folding [cell envelope] → r 1441 9 fwd complex [cytoplasm] | several | - | - | -
r_1441_9_rvs_complex_formation | KLMA_10009_folding [cell envelope] → r 1441 9 rvs complex [cytoplasm] | several | - | - | -
r_1452_6_fwd_complex_formation | KLMA_10009_folding [cell envelope] → r 1452 6 fwd complex [cytoplasm] | several | - | - | -
r_1452_6_rvs_complex_formation | KLMA_10009_folding [cell envelope] → r 1452 6 rvs complex [cytoplasm] | several | - | - | -
r_1453_9_fwd_complex_formation | KLMA_10009_folding [cell envelope] → r 1453 9 fwd complex [cytoplasm] | several | - | - | -
r_1453_9_rvs_complex_formation | KLMA_10009_folding [cell envelope] → r 1453 9 rvs complex [cytoplasm] | several | - | - | -
r_1455_5_fwd_complex_formation | KLMA_10009_folding [cell envelope] → r 1455 5 fwd complex [cytoplasm] | several | - | - | -
r_1455_5_rvs_complex_formation | KLMA_10009_folding [cell envelope] → r 1455 5 rvs complex [cytoplasm] | several | - | - | -
r_1457_5_fwd_complex_formation | KLMA_10009_folding [cell envelope] → r 1457 5 fwd complex [cytoplasm] | several | - | - | -
r_1457_5_rvs_complex_formation | KLMA_10009_folding [cell envelope] → r 1457 5 rvs complex [cytoplasm] | several | - | - | -
r_1458_9_fwd_complex_formation | KLMA_10009_folding [cell envelope] → r 1458 9 fwd complex [cytoplasm] | several | - | - | -
r_1458_9_rvs_complex_formation | KLMA_10009_folding [cell envelope] → r 1458 9 rvs complex [cytoplasm] | several | - | - | -
r_1459_9_fwd_complex_formation | KLMA_10009_folding [cell envelope] → r 1459 9 fwd complex [cytoplasm] | several | - | - | -
r_1459_9_rvs_complex_formation | KLMA_10009_folding [cell envelope] → r 1459 9 rvs complex [cytoplasm] | several | - | - | -
r_1460_10_fwd_complex_formation | KLMA_10009_folding [cell envelope] → r 1460 10 fwd complex [cytoplasm] | several | - | - | -
r_1460_10_rvs_complex_formation | KLMA_10009_folding [cell envelope] → r 1460 10 rvs complex [cytoplasm] | several | - | - | -
r_1464_10_fwd_complex_formation | KLMA_10009_folding [cell envelope] → r 1464 10 fwd complex [cytoplasm] | several | - | - | -
r_1464_10_rvs_complex_formation | KLMA_10009_folding [cell envelope] → r 1464 10 rvs complex [cytoplasm] | several | - | - | -
r_1465_9_fwd_complex_formation | KLMA_10009_folding [cell envelope] → r 1465 9 fwd complex [cytoplasm] | several | - | - | -
r_1465_9_rvs_complex_formation | KLMA_10009_folding [cell envelope] → r 1465 9 rvs complex [cytoplasm] | several | - | - | -
r_1467_6_fwd_complex_formation | KLMA_10009_folding [cell envelope] → r 1467 6 fwd complex [cytoplasm] | several | - | - | -
r_1467_6_rvs_complex_formation | KLMA_10009_folding [cell envelope] → r 1467 6 rvs complex [cytoplasm] | several | - | - | -
r_1468_9_fwd_complex_formation | KLMA_10009_folding [cell envelope] → r 1468 9 fwd complex [cytoplasm] | several | - | - | -
r_1468_9_rvs_complex_formation | KLMA_10009_folding [cell envelope] → r 1468 9 rvs complex [cytoplasm] | several | - | - | -
r_1469_9_fwd_complex_formation | KLMA_10009_folding [cell envelope] → r 1469 9 fwd complex [cytoplasm] | several | - | - | -
r_1469_9_rvs_complex_formation | KLMA_10009_folding [cell envelope] → r 1469 9 rvs complex [cytoplasm] | several | - | - | -
r_1471_9_fwd_complex_formation | KLMA_10009_folding [cell envelope] → r 1471 9 fwd complex [cytoplasm] | several | - | - | -
r_1471_9_rvs_complex_formation | KLMA_10009_folding [cell envelope] → r 1471 9 rvs complex [cytoplasm] | several | - | - | -
r_1472_9_fwd_complex_formation | KLMA_10009_folding [cell envelope] → r 1472 9 fwd complex [cytoplasm] | several | - | - | -
r_1472_9_rvs_complex_formation | KLMA_10009_folding [cell envelope] → r 1472 9 rvs complex [cytoplasm] | several | - | - | -
r_1473_9_fwd_complex_formation | KLMA_10009_folding [cell envelope] → r 1473 9 fwd complex [cytoplasm] | several | - | - | -
r_1473_9_rvs_complex_formation | KLMA_10009_folding [cell envelope] → r 1473 9 rvs complex [cytoplasm] | several | - | - | -
r_1474_9_fwd_complex_formation | KLMA_10009_folding [cell envelope] → r 1474 9 fwd complex [cytoplasm] | several | - | - | -
r_1474_9_rvs_complex_formation | KLMA_10009_folding [cell envelope] → r 1474 9 rvs complex [cytoplasm] | several | - | - | -
r_1475_9_fwd_complex_formation | KLMA_10009_folding [cell envelope] → r 1475 9 fwd complex [cytoplasm] | several | - | - | -
r_1475_9_rvs_complex_formation | KLMA_10009_folding [cell envelope] → r 1475 9 rvs complex [cytoplasm] | several | - | - | -
r_1478_9_fwd_complex_formation | KLMA_10009_folding [cell envelope] → r 1478 9 fwd complex [cytoplasm] | several | - | - | -
r_1478_9_rvs_complex_formation | KLMA_10009_folding [cell envelope] → r 1478 9 rvs complex [cytoplasm] | several | - | - | -
r_1479_9_fwd_complex_formation | KLMA_10009_folding [cell envelope] → r 1479 9 fwd complex [cytoplasm] | several | - | - | -
r_1479_9_rvs_complex_formation | KLMA_10009_folding [cell envelope] → r 1479 9 rvs complex [cytoplasm] | several | - | - | -
r_1489_9_complex_formation | KLMA_10009_folding [cell envelope] → r 1489 9 complex [cytoplasm] | several | - | - | -
r_1490_11_fwd_complex_formation | KLMA_10009_folding [cell envelope] → r 1490 11 fwd complex [cytoplasm] | several | - | - | -
KLMA_10010_Post_translation_PSTA_sec_BIP_NEFS_complex | 15 ATP [cytoplasm] + 15 H2O [cytoplasm] + KLMA 10010 translocate 3 [cytoplasm] → 15 H+ [cytoplasm] + 15 ADP [cytoplasm] + 15 phosphate [cytoplasm] + KLMA_10010 [endoplasmic reticulum] | several | - | - | -
KLMA_10010_Survaliancecplx formation of misfoled protein_Yos9p_Hrd1p_Hrd3p | 8 Ubiquitin for Transfer [cytoplasm] + KLMA_10010_misf_G5 [endoplasmic reticulum] → 8 Ubiquitin [cytoplasm] + KLMA 10010 misf G6 [cytoplasm] | several | - | - | -
KLMA 10010 mature LDSV Arf1p Sec3p Sec5p Sec6p Sec8p Sec10p Sec15p Exo70p Exo84p Sec4p Chc1p Clc1p | H2O [cytoplasm] + GTP [cytoplasm] + KLMA 10010 mature[Golgi] [Golgi] → H+ [cytoplasm] + phosphate [cytoplasm] + GDP [cytoplasm] + KLMA_10010_folding [cell envelope] | several | - | - | -
r_1414_3_fwd_complex_formation | KLMA_10010_folding [cell envelope] → r 1414 3 fwd complex [cytoplasm] | several | - | - | -
r_1414_3_rvs_complex_formation | KLMA_10010_folding [cell envelope] → r 1414 3 rvs complex [cytoplasm] | several | - | - | -
r_1415_4_fwd_complex_formation | KLMA_10010_folding [cell envelope] → r 1415 4 fwd complex [cytoplasm] | several | - | - | -
r_1415_4_rvs_complex_formation | KLMA_10010_folding [cell envelope] → r 1415 4 rvs complex [cytoplasm] | several | - | - | -
r_1435_4_fwd_complex_formation | KLMA_10010_folding [cell envelope] → r 1435 4 fwd complex [cytoplasm] | several | - | - | -
r_1435_4_rvs_complex_formation | KLMA_10010_folding [cell envelope] → r 1435 4 rvs complex [cytoplasm] | several | - | - | -
r_1436_4_fwd_complex_formation | KLMA_10010_folding [cell envelope] → r 1436 4 fwd complex [cytoplasm] | several | - | - | -
r_1436_4_rvs_complex_formation | KLMA_10010_folding [cell envelope] → r 1436 4 rvs complex [cytoplasm] | several | - | - | -
r_1441_4_fwd_complex_formation | KLMA_10010_folding [cell envelope] → r 1441 4 fwd complex [cytoplasm] | several | - | - | -
r_1441_4_rvs_complex_formation | KLMA_10010_folding [cell envelope] → r 1441 4 rvs complex [cytoplasm] | several | - | - | -
r_1447_3_fwd_complex_formation | KLMA_10010_folding [cell envelope] → r 1447 3 fwd complex [cytoplasm] | several | - | - | -
r_1447_3_rvs_complex_formation | KLMA_10010_folding [cell envelope] → r 1447 3 rvs complex [cytoplasm] | several | - | - | -
r_1459_4_fwd_complex_formation | KLMA_10010_folding [cell envelope] → r 1459 4 fwd complex [cytoplasm] | several | - | - | -
r_1459_4_rvs_complex_formation | KLMA_10010_folding [cell envelope] → r 1459 4 rvs complex [cytoplasm] | several | - | - | -
r_1460_5_fwd_complex_formation | KLMA_10010_folding [cell envelope] → r 1460 5 fwd complex [cytoplasm] | several | - | - | -
r_1460_5_rvs_complex_formation | KLMA_10010_folding [cell envelope] → r 1460 5 rvs complex [cytoplasm] | several | - | - | -
r_1471_4_fwd_complex_formation | KLMA_10010_folding [cell envelope] → r 1471 4 fwd complex [cytoplasm] | several | - | - | -
r_1471_4_rvs_complex_formation | KLMA_10010_folding [cell envelope] → r 1471 4 rvs complex [cytoplasm] | several | - | - | -
r_1472_4_fwd_complex_formation | KLMA_10010_folding [cell envelope] → r 1472 4 fwd complex [cytoplasm] | several | - | - | -
r_1472_4_rvs_complex_formation | KLMA_10010_folding [cell envelope] → r 1472 4 rvs complex [cytoplasm] | several | - | - | -
r_1479_4_fwd_complex_formation | KLMA_10010_folding [cell envelope] → r 1479 4 fwd complex [cytoplasm] | several | - | - | -
r_1479_4_rvs_complex_formation | KLMA_10010_folding [cell envelope] → r 1479 4 rvs complex [cytoplasm] | several | - | - | -
r_1489_4_complex_formation | KLMA_10010_folding [cell envelope] → r 1489 4 complex [cytoplasm] | several | - | - | -
r_1490_5_fwd_complex_formation | KLMA_10010_folding [cell envelope] → r 1490 5 fwd complex [cytoplasm] | several | - | - | -
r_1490_5_rvs_complex_formation | KLMA_10010_folding [cell envelope] → r 1490 5 rvs complex [cytoplasm] | several | - | - | -
r_1492_3_fwd_complex_formation | KLMA_10010_folding [cell envelope] → r 1492 3 fwd complex [cytoplasm] | several | - | - | -
r_1492_3_rvs_complex_formation | KLMA_10010_folding [cell envelope] → r 1492 3 rvs complex [cytoplasm] | several | - | - | -
r_1493_4_fwd_complex_formation | KLMA_10010_folding [cell envelope] → r 1493 4 fwd complex [cytoplasm] | several | - | - | -
r_1493_4_rvs_complex_formation | KLMA_10010_folding [cell envelope] → r 1493 4 rvs complex [cytoplasm] | several | - | - | -
r_1494_4_fwd_complex_formation | KLMA_10010_folding [cell envelope] → r 1494 4 fwd complex [cytoplasm] | several | - | - | -
r_1494_4_rvs_complex_formation | KLMA_10010_folding [cell envelope] → r 1494 4 rvs complex [cytoplasm] | several | - | - | -
r_1584_3_fwd_complex_formation | KLMA_10010_folding [cell envelope] → r 1584 3 fwd complex [cytoplasm] | several | - | - | -
r_1584_3_rvs_complex_formation | KLMA_10010_folding [cell envelope] → r 1584 3 rvs complex [cytoplasm] | several | - | - | -
r_1643_3_fwd_complex_formation | KLMA_10010_folding [cell envelope] → r 1643 3 fwd complex [cytoplasm] | several | - | - | -
r_1643_3_rvs_complex_formation | KLMA_10010_folding [cell envelope] → r 1643 3 rvs complex [cytoplasm] | several | - | - | -
r_1644_3_fwd_complex_formation | KLMA_10010_folding [cell envelope] → r 1644 3 fwd complex [cytoplasm] | several | - | - | -
r_1644_3_rvs_complex_formation | KLMA_10010_folding [cell envelope] → r 1644 3 rvs complex [cytoplasm] | several | - | - | -
r_1658_3_fwd_complex_formation | KLMA_10010_folding [cell envelope] → r 1658 3 fwd complex [cytoplasm] | several | - | - | -
r_1658_3_rvs_complex_formation | KLMA_10010_folding [cell envelope] → r 1658 3 rvs complex [cytoplasm] | several | - | - | -
r_1661_3_fwd_complex_formation | KLMA_10010_folding [cell envelope] → r 1661 3 fwd complex [cytoplasm] | several | - | - | -
r_1661_3_rvs_complex_formation | KLMA_10010_folding [cell envelope] → r 1661 3 rvs complex [cytoplasm] | several | - | - | -
r_1666_3_fwd_complex_formation | KLMA_10010_folding [cell envelope] → r 1666 3 fwd complex [cytoplasm] | several | - | - | -
r_1666_3_rvs_complex_formation | KLMA_10010_folding [cell envelope] → r 1666 3 rvs complex [cytoplasm] | several | - | - | -
KLMA_10024 Signal peptidase | H2O [cytoplasm] + KLMA 10024 translocate 3 [cytoplasm] → KLMA_10024 [endoplasmic reticulum] + KLMA_10024_sp [endoplasmic reticulum] | several | - | - | -
KLMA_10024_export sp to cytosol | KLMA_10024_sp [endoplasmic reticulum] → KLMA 10024 sp [cytoplasm] | several | - | - | -
KLMA_10024_Survaliancecplx formation of misfoled protein_Yos9p_Hrd1p_Hrd3p | 8 Ubiquitin for Transfer [cytoplasm] + KLMA_10024_misf_G5 [endoplasmic reticulum] → 8 Ubiquitin [cytoplasm] + KLMA 10024 misf G6 [cytoplasm] | several | - | - | -
KLMA 10024 mature transportFromGolgiToOthercompartment | KLMA 10024 mature[Golgi] [Golgi] → KLMA_10024_folding [mitochondrial membrane] | several | - | - | -
r_0177_5_complex_formation | KLMA_10024_folding [mitochondrial membrane] → r 0177 5 complex [cytoplasm] | several | - | - | -
KLMA_10032 Signal peptidase | H2O [cytoplasm] + KLMA 10032 translocate 3 [cytoplasm] → KLMA_10032 [endoplasmic reticulum] + KLMA_10032_sp [endoplasmic reticulum] | several | - | - | -
KLMA_10032_export sp to cytosol | KLMA_10032_sp [endoplasmic reticulum] → KLMA 10032 sp [cytoplasm] | several | - | - | -
KLMA 10032 GPI G6 M9 ERADM sec Sbh1p Sss1p Ssh1p Cdc48p Ubx2p Ufd1p Npl4p complex | 8 Ubiquitin for Transfer [cytoplasm] + KLMA_10032_GPI_G6_M9_misf_G5 [endoplasmic reticulum] → 8 Ubiquitin [cytoplasm] + KLMA 10032 GPI G6 M9 misf G6 [cytoplasm] | several | - | - | -
KLMA 10032 GPI G6 M9 ERAD sec Dsk2p Rad23p Png1p Uba1p complex | KLMA 10032 GPI G6 M9 misf G6 [cytoplasm] → 12 N-acetyl-alpha-D-glucosamine 1-phosphate [cytoplasm] + 42 D-mannose [endoplasmic reticulum] + KLMA 10032 misfolding [cytoplasm] | several | - | - | -
KLMA 10032 GPI G6 M8 GNG G4 mature GLER COPI formation Arf1p Gea1p Gea2p Rer1p Erd2p Cop1p Sec26p Sec27p Sec21p Ret2p Sec28p Ret3p | 2 H2O [cytoplasm] + 2 GTP [cytoplasm] + KLMA 10032 GPI G6 M8 GNG G4 mature[Golgi] [Golgi] → 2 H+ [cytoplasm] + 2 phosphate [cytoplasm] + 2 GDP [cytoplasm] + KLMA 10032 GPI G6 M8 GNG G4 mature COPI G1 [cytoplasm] | several | - | - | -
KLMA 10032 GPI G6 M8 GNG G4 mature GLER COPI uncoating and fission Rer1p Ret2p Cop1p Sec27p Sec21p Bet1p | KLMA 10032 GPI G6 M8 GNG G4 mature COPI G1 [cytoplasm] → KLMA_10032_mature [endoplasmic reticulum] | several | - | - | -
KLMA_10032_GPI_G6_M8_GNG_G4_mature_GLER3_final demand | KLMA_10032_mature [endoplasmic reticulum] → KLMA_10032_folding [endoplasmic reticulum membrane] | several | - | - | -
r_0921_2_complex_formation | KLMA_10032_folding [endoplasmic reticulum membrane] → r 0921 2 complex [cytoplasm] | several | - | - | -
KLMA_10053 Signal peptidase | H2O [cytoplasm] + KLMA 10053 translocate 3 [cytoplasm] → KLMA_10053 [endoplasmic reticulum] + KLMA_10053_sp [endoplasmic reticulum] | several | - | - | -
KLMA_10053_export sp to cytosol | KLMA_10053_sp [endoplasmic reticulum] → KLMA 10053 sp [cytoplasm] | several | - | - | -
KLMA_10053_M9_Survaliancecplx formation of misfoled protein_Yos9p_Hrd1p_Hrd3p | 8 Ubiquitin for Transfer [cytoplasm] + KLMA_10053_M9_misf_G5 [endoplasmic reticulum] → 8 Ubiquitin [cytoplasm] + KLMA 10053 M9 misf G6 [cytoplasm] | several | - | - | -
KLMA 10053 M9 ERAD sec Dsk2p Rad23p Png1p Uba1p complex | KLMA 10053 M9 misf G6 [cytoplasm] → 6 N-acetyl-alpha-D-glucosamine 1-phosphate [cytoplasm] + 21 D-mannose [endoplasmic reticulum] + KLMA 10053 misfolding [cytoplasm] | several | - | - | -
KLMA 10053 M8 GNG G4 mature LDSV Arf1p Sec3p Sec5p Sec6p Sec8p Sec10p Sec15p Exo70p Exo84p Sec4p Chc1p Clc1p | H2O [cytoplasm] + GTP [cytoplasm] + KLMA 10053 M8 GNG G4 mature[Golgi] [Golgi] → H+ [cytoplasm] + phosphate [cytoplasm] + GDP [cytoplasm] + KLMA_10053_folding [cell envelope] | several | - | - | -
r_1660_fwd_complex_formation | KLMA_10053_folding [cell envelope] → r 1660 fwd complex [cytoplasm] | several | - | - | -
r_1660_rvs_complex_formation | KLMA_10053_folding [cell envelope] → r 1660 rvs complex [cytoplasm] | several | - | - | -
KLMA_10071_Post_translation_PSTA_sec_BIP_NEFS_complex | 15 ATP [cytoplasm] + 15 H2O [cytoplasm] + KLMA 10071 translocate 3 [cytoplasm] → 15 H+ [cytoplasm] + 15 ADP [cytoplasm] + 15 phosphate [cytoplasm] + KLMA_10071 [endoplasmic reticulum] | several | - | - | -
KLMA_10071_Survaliancecplx formation of misfoled protein_Yos9p_Hrd1p_Hrd3p | 8 Ubiquitin for Transfer [cytoplasm] + KLMA_10071_misf_G5 [endoplasmic reticulum] → 8 Ubiquitin [cytoplasm] + KLMA 10071 misf G6 [cytoplasm] | several | - | - | -
KLMA 10071 mature LDSV Arf1p Sec3p Sec5p Sec6p Sec8p Sec10p Sec15p Exo70p Exo84p Sec4p Chc1p Clc1p | H2O [cytoplasm] + GTP [cytoplasm] + KLMA 10071 mature[Golgi] [Golgi] → H+ [cytoplasm] + phosphate [cytoplasm] + GDP [cytoplasm] + KLMA_10071_folding [cell envelope] | several | - | - | -
r_1318_15_complex_formation | KLMA_10071_folding [cell envelope] → r 1318 15 complex [cytoplasm] | several | - | - | -
r_1319_15_fwd_complex_formation | KLMA_10071_folding [cell envelope] → r 1319 15 fwd complex [cytoplasm] | several | - | - | -
r_1319_15_rvs_complex_formation | KLMA_10071_folding [cell envelope] → r 1319 15 rvs complex [cytoplasm] | several | - | - | -
r_1322_7_complex_formation | KLMA_10071_folding [cell envelope] → r 1322 7 complex [cytoplasm] | several | - | - | -
r_1327_15_complex_formation | KLMA_10071_folding [cell envelope] → r 1327 15 complex [cytoplasm] | several | - | - | -
r_1330_15_complex_formation | KLMA_10071_folding [cell envelope] → r 1330 15 complex [cytoplasm] | several | - | - | -
r_1332_10_complex_formation | KLMA_10071_folding [cell envelope] → r 1332 10 complex [cytoplasm] | several | - | - | -
r_1340_7_complex_formation | KLMA_10071_folding [cell envelope] → r 1340 7 complex [cytoplasm] | several | - | - | -
r_1342_15_complex_formation | KLMA_10071_folding [cell envelope] → r 1342 15 complex [cytoplasm] | several | - | - | -
r_1345_10_complex_formation | KLMA_10071_folding [cell envelope] → r 1345 10 complex [cytoplasm] | several | - | - | -
r_1346_4_fwd_complex_formation | KLMA_10071_folding [cell envelope] → r 1346 4 fwd complex [cytoplasm] | several | - | - | -
r_1346_4_rvs_complex_formation | KLMA_10071_folding [cell envelope] → r 1346 4 rvs complex [cytoplasm] | several | - | - | -
r_1354_15_complex_formation | KLMA_10071_folding [cell envelope] → r 1354 15 complex [cytoplasm] | several | - | - | -
r_1356_13_complex_formation | KLMA_10071_folding [cell envelope] → r 1356 13 complex [cytoplasm] | several | - | - | -
r_1357_16_complex_formation | KLMA_10071_folding [cell envelope] → r 1357 16 complex [cytoplasm] | several | - | - | -
r_1359_7_complex_formation | KLMA_10071_folding [cell envelope] → r 1359 7 complex [cytoplasm] | several | - | - | -
r_1361_15_complex_formation | KLMA_10071_folding [cell envelope] → r 1361 15 complex [cytoplasm] | several | - | - | -
r_1362_10_complex_formation | KLMA_10071_folding [cell envelope] → r 1362 10 complex [cytoplasm] | several | - | - | -
r_1363_16_complex_formation | KLMA_10071_folding [cell envelope] → r 1363 16 complex [cytoplasm] | several | - | - | -
r_1364_15_complex_formation | KLMA_10071_folding [cell envelope] → r 1364 15 complex [cytoplasm] | several | - | - | -
r_1365_15_complex_formation | KLMA_10071_folding [cell envelope] → r 1365 15 complex [cytoplasm] | several | - | - | -
r_1367_16_complex_formation | KLMA_10071_folding [cell envelope] → r 1367 16 complex [cytoplasm] | several | - | - | -
r_1368_13_complex_formation | KLMA_10071_folding [cell envelope] → r 1368 13 complex [cytoplasm] | several | - | - | -
r_1369_15_complex_formation | KLMA_10071_folding [cell envelope] → r 1369 15 complex [cytoplasm] | several | - | - | -
r_1370_7_complex_formation | KLMA_10071_folding [cell envelope] → r 1370 7 complex [cytoplasm] | several | - | - | -
r_1371_15_complex_formation | KLMA_10071_folding [cell envelope] → r 1371 15 complex [cytoplasm] | several | - | - | -
r_1373_15_complex_formation | KLMA_10071_folding [cell envelope] → r 1373 15 complex [cytoplasm] | several | - | - | -
r_1374_15_complex_formation | KLMA_10071_folding [cell envelope] → r 1374 15 complex [cytoplasm] | several | - | - | -
r_1375_15_complex_formation | KLMA_10071_folding [cell envelope] → r 1375 15 complex [cytoplasm] | several | - | - | -
r_1376_15_complex_formation | KLMA_10071_folding [cell envelope] → r 1376 15 complex [cytoplasm] | several | - | - | -
r_1377_16_complex_formation | KLMA_10071_folding [cell envelope] → r 1377 16 complex [cytoplasm] | several | - | - | -
r_1378_16_complex_formation | KLMA_10071_folding [cell envelope] → r 1378 16 complex [cytoplasm] | several | - | - | -
r_1379_15_complex_formation | KLMA_10071_folding [cell envelope] → r 1379 15 complex [cytoplasm] | several | - | - | -
r_1401_15_complex_formation | KLMA_10071_folding [cell envelope] → r 1401 15 complex [cytoplasm] | several | - | - | -
r_1402_15_complex_formation | KLMA_10071_folding [cell envelope] → r 1402 15 complex [cytoplasm] | several | - | - | -
r_1403_15_complex_formation | KLMA_10071_folding [cell envelope] → r 1403 15 complex [cytoplasm] | several | - | - | -
r_1420_3_fwd_complex_formation | KLMA_10071_folding [cell envelope] → r 1420 3 fwd complex [cytoplasm] | several | - | - | -
r_1420_3_rvs_complex_formation | KLMA_10071_folding [cell envelope] → r 1420 3 rvs complex [cytoplasm] | several | - | - | -
r_1422_3_fwd_complex_formation | KLMA_10071_folding [cell envelope] → r 1422 3 fwd complex [cytoplasm] | several | - | - | -
r_1422_3_rvs_complex_formation | KLMA_10071_folding [cell envelope] → r 1422 3 rvs complex [cytoplasm] | several | - | - | -
r_1451_6_fwd_complex_formation | KLMA_10071_folding [cell envelope] → r 1451 6 fwd complex [cytoplasm] | several | - | - | -
r_1451_6_rvs_complex_formation | KLMA_10071_folding [cell envelope] → r 1451 6 rvs complex [cytoplasm] | several | - | - | -
r_1453_6_fwd_complex_formation | KLMA_10071_folding [cell envelope] → r 1453 6 fwd complex [cytoplasm] | several | - | - | -
r_1453_6_rvs_complex_formation | KLMA_10071_folding [cell envelope] → r 1453 6 rvs complex [cytoplasm] | several | - | - | -
r_1458_6_fwd_complex_formation | KLMA_10071_folding [cell envelope] → r 1458 6 fwd complex [cytoplasm] | several | - | - | -
r_1458_6_rvs_complex_formation | KLMA_10071_folding [cell envelope] → r 1458 6 rvs complex [cytoplasm] | several | - | - | -
r_1462_4_fwd_complex_formation | KLMA_10071_folding [cell envelope] → r 1462 4 fwd complex [cytoplasm] | several | - | - | -
r_1462_4_rvs_complex_formation | KLMA_10071_folding [cell envelope] → r 1462 4 rvs complex [cytoplasm] | several | - | - | -
r_1463_4_fwd_complex_formation | KLMA_10071_folding [cell envelope] → r 1463 4 fwd complex [cytoplasm] | several | - | - | -
r_1463_4_rvs_complex_formation | KLMA_10071_folding [cell envelope] → r 1463 4 rvs complex [cytoplasm] | several | - | - | -
KLMA_10078 Signal peptidase | H2O [cytoplasm] + KLMA 10078 translocate 3 [cytoplasm] → KLMA_10078 [endoplasmic reticulum] + KLMA_10078_sp [endoplasmic reticulum] | several | - | - | -
KLMA_10078_OG_EROG_Pmt2p_Pmt5p_Pmt1p_Pmt6p_Pmt4p_Pmt3p_complex ER O-glycosylation | 2 dolichyl D-mannosyl phosphate [endoplasmic reticulum] + KLMA_10078 [endoplasmic reticulum] → 2 dolichyl phosphate[endoplasmic reticulum] + KLMA_10078_OG_M1 [endoplasmic reticulum] | several | - | - | -
KLMA_10078_export sp to cytosol | KLMA_10078_sp [endoplasmic reticulum] → KLMA 10078 sp [cytoplasm] | several | - | - | -
KLMA_10078_OG_M1_M9_Survaliancecplx formation of misfoled protein_Yos9p_Hrd1p_Hrd3p | 8 Ubiquitin for Transfer [cytoplasm] + KLMA_10078_OG_M1_M9_misf_G5 [endoplasmic reticulum] → 8 Ubiquitin [cytoplasm] + KLMA 10078 OG M1 M9 misf G6 [cytoplasm] | several | - | - | -
KLMA 10078 OG M1 M9 ERAD sec Dsk2p Rad23p Png1p Uba1p complex | KLMA 10078 OG M1 M9 misf G6 [cytoplasm] → 4 N-acetyl-alpha-D-glucosamine 1-phosphate [cytoplasm] + 16 D-mannose [endoplasmic reticulum] + KLMA 10078 misfolding [cytoplasm] | several | - | - | -
KLMA 10078 OG M1 M8 GNG G4 GOG G2 mature LDSV Arf1p Sec3p Sec5p Sec6p Sec8p Sec10p Sec15p Exo70p Exo84p Sec4p Chc1p Clc1p | H2O [cytoplasm] + GTP [cytoplasm] + KLMA 10078 OG M1 M8 GNG G4 GOG G2 mature[Golgi] [Golgi] → H+ [cytoplasm] + phosphate [cytoplasm] + GDP [cytoplasm] + KLMA_10078_folding [cell envelope] | several | - | - | -
r_0404_3_complex_formation | KLMA_10078_folding [cell envelope] → r 0404 3 complex [cytoplasm] | several | - | - | -
r_0405_2_complex_formation | KLMA_10078_folding [cell envelope] → r 0405 2 complex [cytoplasm] | several | - | - | -
r_0406_2_complex_formation | KLMA_10078_folding [cell envelope] → r 0406 2 complex [cytoplasm] | several | - | - | -
KLMA_10089_Post_translation_PSTA_sec_BIP_NEFS_complex | 17 ATP [cytoplasm] + 17 H2O [cytoplasm] + KLMA 10089 translocate 3 [cytoplasm] → 17 H+ [cytoplasm] + 17 ADP [cytoplasm] + 17 phosphate [cytoplasm] + KLMA_10089 [endoplasmic reticulum] | several | - | - | -
KLMA_10089_Survaliancecplx formation of misfoled protein_Yos9p_Hrd1p_Hrd3p | 8 Ubiquitin for Transfer [cytoplasm] + KLMA_10089_misf_G5 [endoplasmic reticulum] → 8 Ubiquitin [cytoplasm] + KLMA 10089 misf G6 [cytoplasm] | several | - | - | -
KLMA 10089 mature LDSV Arf1p Sec3p Sec5p Sec6p Sec8p Sec10p Sec15p Exo70p Exo84p Sec4p Chc1p Clc1p | H2O [cytoplasm] + GTP [cytoplasm] + KLMA 10089 mature[Golgi] [Golgi] → H+ [cytoplasm] + phosphate [cytoplasm] + GDP [cytoplasm] + KLMA_10089_folding [cell envelope] | several | - | - | -
r_1218_1_complex_formation | KLMA_10089_folding [cell envelope] → r 1218 1 complex [cytoplasm] | several | - | - | -
r_1241_2_complex_formation | KLMA_10089_folding [cell envelope] → r 1241 2 complex [cytoplasm] | several | - | - | -
r_1243_3_complex_formation | KLMA_10089_folding [cell envelope] → r 1243 3 complex [cytoplasm] | several | - | - | -
r_1256_4_complex_formation | KLMA_10089_folding [cell envelope] → r 1256 4 complex [cytoplasm] | several | - | - | -
r_1296_1_complex_formation | KLMA_10089_folding [cell envelope] → r 1296 1 complex [cytoplasm] | several | - | - | -
r_1297_3_complex_formation | KLMA_10089_folding [cell envelope] → r 1297 3 complex [cytoplasm] | several | - | - | -
Importing KLMA_10102 into vm | KLMA 10102 peptide [cytoplasm] → KLMA_10102_peptide [vacuolar membrane] | several | - | - | -
export KLMA_10102 subunit from vm | KLMA_10102_subunit [vacuolar membrane] → KLMA 10102 subunit [cytoplasm] | several | - | - | -
KLMA_10106_Post_translation_PSTA_sec_BIP_NEFS_complex | 15 ATP [cytoplasm] + 15 H2O [cytoplasm] + KLMA 10106 translocate 3 [cytoplasm] → 15 H+ [cytoplasm] + 15 ADP [cytoplasm] + 15 phosphate [cytoplasm] + KLMA_10106 [endoplasmic reticulum] | several | - | - | -
KLMA_10106_Survaliancecplx formation of misfoled protein_Yos9p_Hrd1p_Hrd3p | 8 Ubiquitin for Transfer [cytoplasm] + KLMA_10106_misf_G5 [endoplasmic reticulum] → 8 Ubiquitin [cytoplasm] + KLMA 10106 misf G6 [cytoplasm] | several | - | - | -
KLMA 10106 mature LDSV Arf1p Sec3p Sec5p Sec6p Sec8p Sec10p Sec15p Exo70p Exo84p Sec4p Chc1p Clc1p | H2O [cytoplasm] + GTP [cytoplasm] + KLMA 10106 mature[Golgi] [Golgi] → H+ [cytoplasm] + phosphate [cytoplasm] + GDP [cytoplasm] + KLMA_10106_folding [cell envelope] | several | - | - | -
r_1318_12_complex_formation | KLMA_10106_folding [cell envelope] → r 1318 12 complex [cytoplasm] | several | - | - | -
r_1319_12_fwd_complex_formation | KLMA_10106_folding [cell envelope] → r 1319 12 fwd complex [cytoplasm] | several | - | - | -
r_1319_12_rvs_complex_formation | KLMA_10106_folding [cell envelope] → r 1319 12 rvs complex [cytoplasm] | several | - | - | -
r_1322_4_complex_formation | KLMA_10106_folding [cell envelope] → r 1322 4 complex [cytoplasm] | several | - | - | -
r_1327_12_complex_formation | KLMA_10106_folding [cell envelope] → r 1327 12 complex [cytoplasm] | several | - | - | -
r_1330_12_complex_formation | KLMA_10106_folding [cell envelope] → r 1330 12 complex [cytoplasm] | several | - | - | -
r_1332_7_complex_formation | KLMA_10106_folding [cell envelope] → r 1332 7 complex [cytoplasm] | several | - | - | -
r_1340_4_complex_formation | KLMA_10106_folding [cell envelope] → r 1340 4 complex [cytoplasm] | several | - | - | -
r_1342_12_complex_formation | KLMA_10106_folding [cell envelope] → r 1342 12 complex [cytoplasm] | several | - | - | -
r_1345_7_complex_formation | KLMA_10106_folding [cell envelope] → r 1345 7 complex [cytoplasm] | several | - | - | -
r_1354_12_complex_formation | KLMA_10106_folding [cell envelope] → r 1354 12 complex [cytoplasm] | several | - | - | -
r_1356_10_complex_formation | KLMA_10106_folding [cell envelope] → r 1356 10 complex [cytoplasm] | several | - | - | -
r_1357_13_complex_formation | KLMA_10106_folding [cell envelope] → r 1357 13 complex [cytoplasm] | several | - | - | -
r_1359_4_complex_formation | KLMA_10106_folding [cell envelope] → r 1359 4 complex [cytoplasm] | several | - | - | -